AGORA2 Enterococcus faecalis T18: Squalene and cholesterol synthesis
Organism: Enterococcus faecalis T18
5 reactions and 5 genes.

- Coenzyme A + proton + Hydroxymethylglutaryl-CoA ⇌ Acetoacetyl-CoA + Acetyl-CoA + Water in the cytosol. Hydroxymethylglutaryl CoA synthase (EC 2.3.3.10), encoded by WMY_RS09280.
- ATP + (R)-mevalonate → (R)-5-phosphonatomevalonate(3-) + ADP + proton in the cytosol. Mevalonate Kinase (ATP) Cytosol, encoded by WMY_RS06975.
- (R)-5-phosphonatomevalonate(3-) + ATP → (R)-5-Diphosphomevalonate + ADP in the cytosol. Phosphomevalonate Kinase, Cytosol, encoded by WMY_RS06965.
- (R)-5-Diphosphomevalonate + ATP → ADP + Carbon dioxide + Isopentenyl diphosphate + hydrogenphosphate in the cytosol. Diphosphomevalonate Decarboxylase, Cytosol, encoded by WMY_RS06970.
- Isopentenyl diphosphate ⇌ Dimethylallyl diphosphate in the cytosol. Isopentenyl-Diphosphate D-Isomerase (EC 5.3.3.2), encoded by WMY_RS06960.